Model Exported from COBRA Toolbox (emilpaulitz/PCM): Water-water cycle (part 9 of 17)
Organism: an organism or community that the file does not name
491 reactions and 61 genes.

283. photosystem II, EC 1.10.3.9
   2 H2O, water [chloroplast] + 4 H+, proton [chloroplast] + 4 Photon [chloroplast] + 2 Plastoquinone-9 [chloroplast] + 0.00851752 prot_G00051 [chloroplast] + 0.00847227 prot_G00218 [chloroplast] + 0.0043989 prot_G00343 [chloroplast] + 0.00585607 prot_G00358 [chloroplast] + 0.00354605 prot_G00440 [chloroplast] + 0.00411388 prot_G00501 [chloroplast] + 0.00334461 prot_G00683 [chloroplast] + 0.0105954 prot_G00802 [chloroplast] + 0.00721216 prot_G00953 [chloroplast] + 0.0170967 prot_G01602 [chloroplast] + 0.0118793 prot_G01611 [chloroplast] + 0.0033811 prot_G01625 [chloroplast] + 0.0254748 prot_G01667 [chloroplast] + 0.0144323 prot_P56761 [chloroplast] + 0.00342562 prot_P56779 [chloroplast] + 0.00150243 prot_P56781 [chloroplast] + 0.0025454 prot_P56782 [chloroplast] + 0.00239724 prot_P56790 [chloroplast] + 0.00163125 prot_P60129 [chloroplast] + 0.00139477 prot_P61839 [chloroplast] + 0.00161446 prot_P62095 [chloroplast] + 0.00152104 prot_P62100 [chloroplast] + 0.00138054 prot_P62109 [chloroplast] + 0.00172321 prot_P62113 [chloroplast] => O2, oxygen [chloroplast] + 4 H+, proton [thylakoidLumen] + 2 Plastoquinol-9 [chloroplast]
   Genes: ATws_4_CG10030 and ATws_4_CG10290 and ATws_4_CG10820 and ATws_4_CG10830 and AtCg00070 and AtCg00080 and AtCg00220 and AtCg00270 and AtCg00300 and AtCg00550 and AtCg00560 and AtCg00570 and AtCg00580 and AtCg00690 and AtCg00700 and ATws_4_1G15590 and ATws_4_1G43070 and ATws_4_1G60760 and ATws_4_1G71530 and ATws_4_2G14110 and ATws_4_2G29430 and ATws_4_3G30190 and ATws_4_3G46140 and ATws_4_4G28450

284. photosystem II, EC 1.10.3.9
   2 H2O, water [chloroplast] + 4 H+, proton [chloroplast] + 4 Photon [chloroplast] + 2 Plastoquinone-9 [chloroplast] + 0.00851752 prot_G00051 [chloroplast] + 0.00847227 prot_G00218 [chloroplast] + 0.0043989 prot_G00343 [chloroplast] + 0.00585607 prot_G00358 [chloroplast] + 0.00354605 prot_G00440 [chloroplast] + 0.00411388 prot_G00501 [chloroplast] + 0.00334461 prot_G00683 [chloroplast] + 0.00721216 prot_G00953 [chloroplast] + 0.0106338 prot_G01359 [chloroplast] + 0.0118793 prot_G01575 [chloroplast] + 0.0170967 prot_G01602 [chloroplast] + 0.0033811 prot_G01625 [chloroplast] + 0.0254748 prot_G01672 [chloroplast] + 0.0144323 prot_P56761 [chloroplast] + 0.00342562 prot_P56779 [chloroplast] + 0.00150243 prot_P56781 [chloroplast] + 0.0025454 prot_P56782 [chloroplast] + 0.00239724 prot_P56790 [chloroplast] + 0.00163125 prot_P60129 [chloroplast] + 0.00139477 prot_P61839 [chloroplast] + 0.00161446 prot_P62095 [chloroplast] + 0.00152104 prot_P62100 [chloroplast] + 0.00138054 prot_P62109 [chloroplast] + 0.00172321 prot_P62113 [chloroplast] => O2, oxygen [chloroplast] + 4 H+, proton [thylakoidLumen] + 2 Plastoquinol-9 [chloroplast]
   Genes: ATws_4_CG10180 and ATws_4_CG10400 and ATws_4_CG10820 and ATws_4_CG10830 and AtCg00070 and AtCg00080 and AtCg00220 and AtCg00270 and AtCg00300 and AtCg00550 and AtCg00560 and AtCg00570 and AtCg00580 and AtCg00690 and AtCg00700 and ATws_4_1G15590 and ATws_4_1G43070 and ATws_4_1G60760 and ATws_4_1G71530 and ATws_4_2G14110 and ATws_4_2G29430 and ATws_4_3G30190 and ATws_4_4G28450 and ATws_4_5G64980

285. photosystem II, EC 1.10.3.9
   2 H2O, water [chloroplast] + 4 H+, proton [chloroplast] + 4 Photon [chloroplast] + 2 Plastoquinone-9 [chloroplast] + 0.00851752 prot_G00051 [chloroplast] + 0.00847227 prot_G00218 [chloroplast] + 0.0043989 prot_G00343 [chloroplast] + 0.00585607 prot_G00358 [chloroplast] + 0.00354605 prot_G00440 [chloroplast] + 0.00411388 prot_G00501 [chloroplast] + 0.00334461 prot_G00683 [chloroplast] + 0.0105954 prot_G00802 [chloroplast] + 0.00721216 prot_G00953 [chloroplast] + 0.0254748 prot_G01565 [chloroplast] + 0.0118793 prot_G01575 [chloroplast] + 0.0033811 prot_G01577 [chloroplast] + 0.0170967 prot_G01602 [chloroplast] + 0.0144323 prot_P56761 [chloroplast] + 0.00342562 prot_P56779 [chloroplast] + 0.00150243 prot_P56781 [chloroplast] + 0.0025454 prot_P56782 [chloroplast] + 0.00239724 prot_P56790 [chloroplast] + 0.00163125 prot_P60129 [chloroplast] + 0.00139477 prot_P61839 [chloroplast] + 0.00161446 prot_P62095 [chloroplast] + 0.00152104 prot_P62100 [chloroplast] + 0.00138054 prot_P62109 [chloroplast] + 0.00172321 prot_P62113 [chloroplast] => O2, oxygen [chloroplast] + 4 H+, proton [thylakoidLumen] + 2 Plastoquinol-9 [chloroplast]
   Genes: ATws_4_CG10180 and ATws_4_CG10240 and ATws_4_CG10720 and ATws_4_CG10820 and AtCg00070 and AtCg00080 and AtCg00220 and AtCg00270 and AtCg00300 and AtCg00550 and AtCg00560 and AtCg00570 and AtCg00580 and AtCg00690 and AtCg00700 and ATws_4_1G15590 and ATws_4_1G43070 and ATws_4_1G60760 and ATws_4_1G71530 and ATws_4_2G14110 and ATws_4_2G29430 and ATws_4_3G30190 and ATws_4_3G46140 and ATws_4_4G28450

286. photosystem II, EC 1.10.3.9
   2 H2O, water [chloroplast] + 4 H+, proton [chloroplast] + 4 Photon [chloroplast] + 2 Plastoquinone-9 [chloroplast] + 0.00851752 prot_G00051 [chloroplast] + 0.00847227 prot_G00218 [chloroplast] + 0.0043989 prot_G00343 [chloroplast] + 0.00585607 prot_G00358 [chloroplast] + 0.00354605 prot_G00440 [chloroplast] + 0.00411388 prot_G00501 [chloroplast] + 0.00334461 prot_G00683 [chloroplast] + 0.0105954 prot_G00802 [chloroplast] + 0.00721216 prot_G00953 [chloroplast] + 0.0254748 prot_G01565 [chloroplast] + 0.0170967 prot_G01574 [chloroplast] + 0.0118793 prot_G01575 [chloroplast] + 0.0033811 prot_G01625 [chloroplast] + 0.0144323 prot_P56761 [chloroplast] + 0.00342562 prot_P56779 [chloroplast] + 0.00150243 prot_P56781 [chloroplast] + 0.0025454 prot_P56782 [chloroplast] + 0.00239724 prot_P56790 [chloroplast] + 0.00163125 prot_P60129 [chloroplast] + 0.00139477 prot_P61839 [chloroplast] + 0.00161446 prot_P62095 [chloroplast] + 0.00152104 prot_P62100 [chloroplast] + 0.00138054 prot_P62109 [chloroplast] + 0.00172321 prot_P62113 [chloroplast] => O2, oxygen [chloroplast] + 4 H+, proton [thylakoidLumen] + 2 Plastoquinol-9 [chloroplast]
   Genes: ATws_4_CG10180 and ATws_4_CG10240 and ATws_4_CG10710 and ATws_4_CG10830 and AtCg00070 and AtCg00080 and AtCg00220 and AtCg00270 and AtCg00300 and AtCg00550 and AtCg00560 and AtCg00570 and AtCg00580 and AtCg00690 and AtCg00700 and ATws_4_1G15590 and ATws_4_1G43070 and ATws_4_1G60760 and ATws_4_1G71530 and ATws_4_2G14110 and ATws_4_2G29430 and ATws_4_3G30190 and ATws_4_3G46140 and ATws_4_4G28450

287. photosystem II, EC 1.10.3.9
   2 H2O, water [chloroplast] + 4 H+, proton [chloroplast] + 4 Photon [chloroplast] + 2 Plastoquinone-9 [chloroplast] + 0.00851752 prot_G00051 [chloroplast] + 0.00847227 prot_G00218 [chloroplast] + 0.0043989 prot_G00343 [chloroplast] + 0.00585607 prot_G00358 [chloroplast] + 0.00354605 prot_G00440 [chloroplast] + 0.00411388 prot_G00501 [chloroplast] + 0.00334461 prot_G00683 [chloroplast] + 0.0105954 prot_G00802 [chloroplast] + 0.00721216 prot_G00953 [chloroplast] + 0.0118793 prot_G01554 [chloroplast] + 0.0170967 prot_G01574 [chloroplast] + 0.0033811 prot_G01577 [chloroplast] + 0.0254748 prot_G01672 [chloroplast] + 0.0144323 prot_P56761 [chloroplast] + 0.00342562 prot_P56779 [chloroplast] + 0.00150243 prot_P56781 [chloroplast] + 0.0025454 prot_P56782 [chloroplast] + 0.00239724 prot_P56790 [chloroplast] + 0.00163125 prot_P60129 [chloroplast] + 0.00139477 prot_P61839 [chloroplast] + 0.00161446 prot_P62095 [chloroplast] + 0.00152104 prot_P62100 [chloroplast] + 0.00138054 prot_P62109 [chloroplast] + 0.00172321 prot_P62113 [chloroplast] => O2, oxygen [chloroplast] + 4 H+, proton [thylakoidLumen] + 2 Plastoquinol-9 [chloroplast]
   Genes: ATws_4_CG10110 and ATws_4_CG10400 and ATws_4_CG10710 and ATws_4_CG10720 and AtCg00070 and AtCg00080 and AtCg00220 and AtCg00270 and AtCg00300 and AtCg00550 and AtCg00560 and AtCg00570 and AtCg00580 and AtCg00690 and AtCg00700 and ATws_4_1G15590 and ATws_4_1G43070 and ATws_4_1G60760 and ATws_4_1G71530 and ATws_4_2G14110 and ATws_4_2G29430 and ATws_4_3G30190 and ATws_4_3G46140 and ATws_4_4G28450

288. photosystem II, EC 1.10.3.9
   2 H2O, water [chloroplast] + 4 H+, proton [chloroplast] + 4 Photon [chloroplast] + 2 Plastoquinone-9 [chloroplast] + 0.00851752 prot_G00051 [chloroplast] + 0.00847227 prot_G00218 [chloroplast] + 0.0043989 prot_G00343 [chloroplast] + 0.00585607 prot_G00358 [chloroplast] + 0.00354605 prot_G00440 [chloroplast] + 0.00411388 prot_G00501 [chloroplast] + 0.00334461 prot_G00683 [chloroplast] + 0.0105954 prot_G00802 [chloroplast] + 0.00721216 prot_G00953 [chloroplast] + 0.0118793 prot_G01554 [chloroplast] + 0.0033811 prot_G01577 [chloroplast] + 0.0170967 prot_G01602 [chloroplast] + 0.0254748 prot_G01667 [chloroplast] + 0.0144323 prot_P56761 [chloroplast] + 0.00342562 prot_P56779 [chloroplast] + 0.00150243 prot_P56781 [chloroplast] + 0.0025454 prot_P56782 [chloroplast] + 0.00239724 prot_P56790 [chloroplast] + 0.00163125 prot_P60129 [chloroplast] + 0.00139477 prot_P61839 [chloroplast] + 0.00161446 prot_P62095 [chloroplast] + 0.00152104 prot_P62100 [chloroplast] + 0.00138054 prot_P62109 [chloroplast] + 0.00172321 prot_P62113 [chloroplast] => O2, oxygen [chloroplast] + 4 H+, proton [thylakoidLumen] + 2 Plastoquinol-9 [chloroplast]
   Genes: ATws_4_CG10110 and ATws_4_CG10290 and ATws_4_CG10720 and ATws_4_CG10820 and AtCg00070 and AtCg00080 and AtCg00220 and AtCg00270 and AtCg00300 and AtCg00550 and AtCg00560 and AtCg00570 and AtCg00580 and AtCg00690 and AtCg00700 and ATws_4_1G15590 and ATws_4_1G43070 and ATws_4_1G60760 and ATws_4_1G71530 and ATws_4_2G14110 and ATws_4_2G29430 and ATws_4_3G30190 and ATws_4_3G46140 and ATws_4_4G28450

289. photosystem II, EC 1.10.3.9
   2 H2O, water [chloroplast] + 4 H+, proton [chloroplast] + 4 Photon [chloroplast] + 2 Plastoquinone-9 [chloroplast] + 0.00851752 prot_G00051 [chloroplast] + 0.00847227 prot_G00218 [chloroplast] + 0.0043989 prot_G00343 [chloroplast] + 0.00585607 prot_G00358 [chloroplast] + 0.00354605 prot_G00440 [chloroplast] + 0.00411388 prot_G00501 [chloroplast] + 0.00334461 prot_G00683 [chloroplast] + 0.0105954 prot_G00802 [chloroplast] + 0.00721216 prot_G00953 [chloroplast] + 0.0118793 prot_G01554 [chloroplast] + 0.0170967 prot_G01574 [chloroplast] + 0.0033811 prot_G01625 [chloroplast] + 0.0254748 prot_G01667 [chloroplast] + 0.0144323 prot_P56761 [chloroplast] + 0.00342562 prot_P56779 [chloroplast] + 0.00150243 prot_P56781 [chloroplast] + 0.0025454 prot_P56782 [chloroplast] + 0.00239724 prot_P56790 [chloroplast] + 0.00163125 prot_P60129 [chloroplast] + 0.00139477 prot_P61839 [chloroplast] + 0.00161446 prot_P62095 [chloroplast] + 0.00152104 prot_P62100 [chloroplast] + 0.00138054 prot_P62109 [chloroplast] + 0.00172321 prot_P62113 [chloroplast] => O2, oxygen [chloroplast] + 4 H+, proton [thylakoidLumen] + 2 Plastoquinol-9 [chloroplast]
   Genes: ATws_4_CG10110 and ATws_4_CG10290 and ATws_4_CG10710 and ATws_4_CG10830 and AtCg00070 and AtCg00080 and AtCg00220 and AtCg00270 and AtCg00300 and AtCg00550 and AtCg00560 and AtCg00570 and AtCg00580 and AtCg00690 and AtCg00700 and ATws_4_1G15590 and ATws_4_1G43070 and ATws_4_1G60760 and ATws_4_1G71530 and ATws_4_2G14110 and ATws_4_2G29430 and ATws_4_3G30190 and ATws_4_3G46140 and ATws_4_4G28450

290. photosystem II, EC 1.10.3.9
   2 H2O, water [chloroplast] + 4 H+, proton [chloroplast] + 4 Photon [chloroplast] + 2 Plastoquinone-9 [chloroplast] + 0.00851752 prot_G00051 [chloroplast] + 0.00847227 prot_G00218 [chloroplast] + 0.0043989 prot_G00343 [chloroplast] + 0.00585607 prot_G00358 [chloroplast] + 0.00354605 prot_G00440 [chloroplast] + 0.00411388 prot_G00501 [chloroplast] + 0.00334461 prot_G00683 [chloroplast] + 0.0105954 prot_G00802 [chloroplast] + 0.00721216 prot_G00953 [chloroplast] + 0.0118793 prot_G01554 [chloroplast] + 0.0170967 prot_G01588 [chloroplast] + 0.0033811 prot_G01625 [chloroplast] + 0.0254748 prot_G01672 [chloroplast] + 0.0144323 prot_P56761 [chloroplast] + 0.00342562 prot_P56779 [chloroplast] + 0.00150243 prot_P56781 [chloroplast] + 0.0025454 prot_P56782 [chloroplast] + 0.00239724 prot_P56790 [chloroplast] + 0.00163125 prot_P60129 [chloroplast] + 0.00139477 prot_P61839 [chloroplast] + 0.00161446 prot_P62095 [chloroplast] + 0.00152104 prot_P62100 [chloroplast] + 0.00138054 prot_P62109 [chloroplast] + 0.00172321 prot_P62113 [chloroplast] => O2, oxygen [chloroplast] + 4 H+, proton [thylakoidLumen] + 2 Plastoquinol-9 [chloroplast]
   Genes: ATws_4_CG10110 and ATws_4_CG10400 and ATws_4_CG10590 and ATws_4_CG10830 and AtCg00070 and AtCg00080 and AtCg00220 and AtCg00270 and AtCg00300 and AtCg00550 and AtCg00560 and AtCg00570 and AtCg00580 and AtCg00690 and AtCg00700 and ATws_4_1G15590 and ATws_4_1G43070 and ATws_4_1G60760 and ATws_4_1G71530 and ATws_4_2G14110 and ATws_4_2G29430 and ATws_4_3G30190 and ATws_4_3G46140 and ATws_4_4G28450

291. photosystem II, EC 1.10.3.9
   2 H2O, water [chloroplast] + 4 H+, proton [chloroplast] + 4 Photon [chloroplast] + 2 Plastoquinone-9 [chloroplast] + 0.00851752 prot_G00051 [chloroplast] + 0.00847227 prot_G00218 [chloroplast] + 0.0043989 prot_G00343 [chloroplast] + 0.00585607 prot_G00358 [chloroplast] + 0.00354605 prot_G00440 [chloroplast] + 0.00411388 prot_G00501 [chloroplast] + 0.00334461 prot_G00683 [chloroplast] + 0.0105954 prot_G00802 [chloroplast] + 0.00721216 prot_G00953 [chloroplast] + 0.0254748 prot_G01565 [chloroplast] + 0.0170967 prot_G01602 [chloroplast] + 0.0118793 prot_G01611 [chloroplast] + 0.0033811 prot_G01625 [chloroplast] + 0.0144323 prot_P56761 [chloroplast] + 0.00342562 prot_P56779 [chloroplast] + 0.00150243 prot_P56781 [chloroplast] + 0.0025454 prot_P56782 [chloroplast] + 0.00239724 prot_P56790 [chloroplast] + 0.00163125 prot_P60129 [chloroplast] + 0.00139477 prot_P61839 [chloroplast] + 0.00161446 prot_P62095 [chloroplast] + 0.00152104 prot_P62100 [chloroplast] + 0.00138054 prot_P62109 [chloroplast] + 0.00172321 prot_P62113 [chloroplast] => O2, oxygen [chloroplast] + 4 H+, proton [thylakoidLumen] + 2 Plastoquinol-9 [chloroplast]
   Genes: ATws_4_CG10030 and ATws_4_CG10240 and ATws_4_CG10820 and ATws_4_CG10830 and AtCg00070 and AtCg00080 and AtCg00220 and AtCg00270 and AtCg00300 and AtCg00550 and AtCg00560 and AtCg00570 and AtCg00580 and AtCg00690 and AtCg00700 and ATws_4_1G15590 and ATws_4_1G43070 and ATws_4_1G60760 and ATws_4_1G71530 and ATws_4_2G14110 and ATws_4_2G29430 and ATws_4_3G30190 and ATws_4_3G46140 and ATws_4_4G28450

292. photosystem II, EC 1.10.3.9
   2 H2O, water [chloroplast] + 4 H+, proton [chloroplast] + 4 Photon [chloroplast] + 2 Plastoquinone-9 [chloroplast] + 0.00851752 prot_G00051 [chloroplast] + 0.00847227 prot_G00218 [chloroplast] + 0.0043989 prot_G00343 [chloroplast] + 0.00585607 prot_G00358 [chloroplast] + 0.00354605 prot_G00440 [chloroplast] + 0.00411388 prot_G00501 [chloroplast] + 0.00334461 prot_G00683 [chloroplast] + 0.0105954 prot_G00802 [chloroplast] + 0.00721216 prot_G00953 [chloroplast] + 0.0170967 prot_G01574 [chloroplast] + 0.0118793 prot_G01575 [chloroplast] + 0.0033811 prot_G01577 [chloroplast] + 0.0254748 prot_G01667 [chloroplast] + 0.0144323 prot_P56761 [chloroplast] + 0.00342562 prot_P56779 [chloroplast] + 0.00150243 prot_P56781 [chloroplast] + 0.0025454 prot_P56782 [chloroplast] + 0.00239724 prot_P56790 [chloroplast] + 0.00163125 prot_P60129 [chloroplast] + 0.00139477 prot_P61839 [chloroplast] + 0.00161446 prot_P62095 [chloroplast] + 0.00152104 prot_P62100 [chloroplast] + 0.00138054 prot_P62109 [chloroplast] + 0.00172321 prot_P62113 [chloroplast] => O2, oxygen [chloroplast] + 4 H+, proton [thylakoidLumen] + 2 Plastoquinol-9 [chloroplast]
   Genes: ATws_4_CG10180 and ATws_4_CG10290 and ATws_4_CG10710 and ATws_4_CG10720 and AtCg00070 and AtCg00080 and AtCg00220 and AtCg00270 and AtCg00300 and AtCg00550 and AtCg00560 and AtCg00570 and AtCg00580 and AtCg00690 and AtCg00700 and ATws_4_1G15590 and ATws_4_1G43070 and ATws_4_1G60760 and ATws_4_1G71530 and ATws_4_2G14110 and ATws_4_2G29430 and ATws_4_3G30190 and ATws_4_3G46140 and ATws_4_4G28450

293. photosystem II, EC 1.10.3.9
   2 H2O, water [chloroplast] + 4 H+, proton [chloroplast] + 4 Photon [chloroplast] + 2 Plastoquinone-9 [chloroplast] + 0.00851752 prot_G00051 [chloroplast] + 0.00847227 prot_G00218 [chloroplast] + 0.0043989 prot_G00343 [chloroplast] + 0.00585607 prot_G00358 [chloroplast] + 0.00354605 prot_G00440 [chloroplast] + 0.00411388 prot_G00501 [chloroplast] + 0.00334461 prot_G00683 [chloroplast] + 0.0105954 prot_G00802 [chloroplast] + 0.00721216 prot_G00953 [chloroplast] + 0.0118793 prot_G01575 [chloroplast] + 0.0033811 prot_G01577 [chloroplast] + 0.0170967 prot_G01588 [chloroplast] + 0.0254748 prot_G01672 [chloroplast] + 0.0144323 prot_P56761 [chloroplast] + 0.00342562 prot_P56779 [chloroplast] + 0.00150243 prot_P56781 [chloroplast] + 0.0025454 prot_P56782 [chloroplast] + 0.00239724 prot_P56790 [chloroplast] + 0.00163125 prot_P60129 [chloroplast] + 0.00139477 prot_P61839 [chloroplast] + 0.00161446 prot_P62095 [chloroplast] + 0.00152104 prot_P62100 [chloroplast] + 0.00138054 prot_P62109 [chloroplast] + 0.00172321 prot_P62113 [chloroplast] => O2, oxygen [chloroplast] + 4 H+, proton [thylakoidLumen] + 2 Plastoquinol-9 [chloroplast]
   Genes: ATws_4_CG10180 and ATws_4_CG10400 and ATws_4_CG10590 and ATws_4_CG10720 and AtCg00070 and AtCg00080 and AtCg00220 and AtCg00270 and AtCg00300 and AtCg00550 and AtCg00560 and AtCg00570 and AtCg00580 and AtCg00690 and AtCg00700 and ATws_4_1G15590 and ATws_4_1G43070 and ATws_4_1G60760 and ATws_4_1G71530 and ATws_4_2G14110 and ATws_4_2G29430 and ATws_4_3G30190 and ATws_4_3G46140 and ATws_4_4G28450

294. photosystem II, EC 1.10.3.9
   2 H2O, water [chloroplast] + 4 H+, proton [chloroplast] + 4 Photon [chloroplast] + 2 Plastoquinone-9 [chloroplast] + 0.00851752 prot_G00051 [chloroplast] + 0.00847227 prot_G00218 [chloroplast] + 0.0043989 prot_G00343 [chloroplast] + 0.00585607 prot_G00358 [chloroplast] + 0.00354605 prot_G00440 [chloroplast] + 0.00411388 prot_G00501 [chloroplast] + 0.00334461 prot_G00683 [chloroplast] + 0.0105954 prot_G00802 [chloroplast] + 0.00721216 prot_G00953 [chloroplast] + 0.0118793 prot_G01575 [chloroplast] + 0.0170967 prot_G01588 [chloroplast] + 0.0033811 prot_G01625 [chloroplast] + 0.0254748 prot_G01667 [chloroplast] + 0.0144323 prot_P56761 [chloroplast] + 0.00342562 prot_P56779 [chloroplast] + 0.00150243 prot_P56781 [chloroplast] + 0.0025454 prot_P56782 [chloroplast] + 0.00239724 prot_P56790 [chloroplast] + 0.00163125 prot_P60129 [chloroplast] + 0.00139477 prot_P61839 [chloroplast] + 0.00161446 prot_P62095 [chloroplast] + 0.00152104 prot_P62100 [chloroplast] + 0.00138054 prot_P62109 [chloroplast] + 0.00172321 prot_P62113 [chloroplast] => O2, oxygen [chloroplast] + 4 H+, proton [thylakoidLumen] + 2 Plastoquinol-9 [chloroplast]
   Genes: ATws_4_CG10180 and ATws_4_CG10290 and ATws_4_CG10590 and ATws_4_CG10830 and AtCg00070 and AtCg00080 and AtCg00220 and AtCg00270 and AtCg00300 and AtCg00550 and AtCg00560 and AtCg00570 and AtCg00580 and AtCg00690 and AtCg00700 and ATws_4_1G15590 and ATws_4_1G43070 and ATws_4_1G60760 and ATws_4_1G71530 and ATws_4_2G14110 and ATws_4_2G29430 and ATws_4_3G30190 and ATws_4_3G46140 and ATws_4_4G28450

295. photosystem II, EC 1.10.3.9
   2 H2O, water [chloroplast] + 4 H+, proton [chloroplast] + 4 Photon [chloroplast] + 2 Plastoquinone-9 [chloroplast] + 0.00851752 prot_G00051 [chloroplast] + 0.00847227 prot_G00218 [chloroplast] + 0.0043989 prot_G00343 [chloroplast] + 0.00585607 prot_G00358 [chloroplast] + 0.00354605 prot_G00440 [chloroplast] + 0.00411388 prot_G00501 [chloroplast] + 0.00334461 prot_G00683 [chloroplast] + 0.00721216 prot_G00953 [chloroplast] + 0.0106338 prot_G01359 [chloroplast] + 0.0118793 prot_G01554 [chloroplast] + 0.0170967 prot_G01602 [chloroplast] + 0.0033811 prot_G01625 [chloroplast] + 0.0254748 prot_G01672 [chloroplast] + 0.0144323 prot_P56761 [chloroplast] + 0.00342562 prot_P56779 [chloroplast] + 0.00150243 prot_P56781 [chloroplast] + 0.0025454 prot_P56782 [chloroplast] + 0.00239724 prot_P56790 [chloroplast] + 0.00163125 prot_P60129 [chloroplast] + 0.00139477 prot_P61839 [chloroplast] + 0.00161446 prot_P62095 [chloroplast] + 0.00152104 prot_P62100 [chloroplast] + 0.00138054 prot_P62109 [chloroplast] + 0.00172321 prot_P62113 [chloroplast] => O2, oxygen [chloroplast] + 4 H+, proton [thylakoidLumen] + 2 Plastoquinol-9 [chloroplast]
   Genes: ATws_4_CG10110 and ATws_4_CG10400 and ATws_4_CG10820 and ATws_4_CG10830 and AtCg00070 and AtCg00080 and AtCg00220 and AtCg00270 and AtCg00300 and AtCg00550 and AtCg00560 and AtCg00570 and AtCg00580 and AtCg00690 and AtCg00700 and ATws_4_1G15590 and ATws_4_1G43070 and ATws_4_1G60760 and ATws_4_1G71530 and ATws_4_2G14110 and ATws_4_2G29430 and ATws_4_3G30190 and ATws_4_4G28450 and ATws_4_5G64980

296. photosystem II, EC 1.10.3.9
   2 H2O, water [chloroplast] + 4 H+, proton [chloroplast] + 4 Photon [chloroplast] + 2 Plastoquinone-9 [chloroplast] + 0.00851752 prot_G00051 [chloroplast] + 0.00847227 prot_G00218 [chloroplast] + 0.0043989 prot_G00343 [chloroplast] + 0.00585607 prot_G00358 [chloroplast] + 0.00354605 prot_G00440 [chloroplast] + 0.00411388 prot_G00501 [chloroplast] + 0.00334461 prot_G00683 [chloroplast] + 0.0105954 prot_G00802 [chloroplast] + 0.00721216 prot_G00953 [chloroplast] + 0.0118793 prot_G01554 [chloroplast] + 0.0254748 prot_G01565 [chloroplast] + 0.0033811 prot_G01577 [chloroplast] + 0.0170967 prot_G01602 [chloroplast] + 0.0144323 prot_P56761 [chloroplast] + 0.00342562 prot_P56779 [chloroplast] + 0.00150243 prot_P56781 [chloroplast] + 0.0025454 prot_P56782 [chloroplast] + 0.00239724 prot_P56790 [chloroplast] + 0.00163125 prot_P60129 [chloroplast] + 0.00139477 prot_P61839 [chloroplast] + 0.00161446 prot_P62095 [chloroplast] + 0.00152104 prot_P62100 [chloroplast] + 0.00138054 prot_P62109 [chloroplast] + 0.00172321 prot_P62113 [chloroplast] => O2, oxygen [chloroplast] + 4 H+, proton [thylakoidLumen] + 2 Plastoquinol-9 [chloroplast]
   Genes: ATws_4_CG10110 and ATws_4_CG10240 and ATws_4_CG10720 and ATws_4_CG10820 and AtCg00070 and AtCg00080 and AtCg00220 and AtCg00270 and AtCg00300 and AtCg00550 and AtCg00560 and AtCg00570 and AtCg00580 and AtCg00690 and AtCg00700 and ATws_4_1G15590 and ATws_4_1G43070 and ATws_4_1G60760 and ATws_4_1G71530 and ATws_4_2G14110 and ATws_4_2G29430 and ATws_4_3G30190 and ATws_4_3G46140 and ATws_4_4G28450

297. photosystem II, EC 1.10.3.9
   2 H2O, water [chloroplast] + 4 H+, proton [chloroplast] + 4 Photon [chloroplast] + 2 Plastoquinone-9 [chloroplast] + 0.00851752 prot_G00051 [chloroplast] + 0.00847227 prot_G00218 [chloroplast] + 0.0043989 prot_G00343 [chloroplast] + 0.00585607 prot_G00358 [chloroplast] + 0.00354605 prot_G00440 [chloroplast] + 0.00411388 prot_G00501 [chloroplast] + 0.00334461 prot_G00683 [chloroplast] + 0.0105954 prot_G00802 [chloroplast] + 0.00721216 prot_G00953 [chloroplast] + 0.0118793 prot_G01554 [chloroplast] + 0.0254748 prot_G01565 [chloroplast] + 0.0170967 prot_G01574 [chloroplast] + 0.0033811 prot_G01625 [chloroplast] + 0.0144323 prot_P56761 [chloroplast] + 0.00342562 prot_P56779 [chloroplast] + 0.00150243 prot_P56781 [chloroplast] + 0.0025454 prot_P56782 [chloroplast] + 0.00239724 prot_P56790 [chloroplast] + 0.00163125 prot_P60129 [chloroplast] + 0.00139477 prot_P61839 [chloroplast] + 0.00161446 prot_P62095 [chloroplast] + 0.00152104 prot_P62100 [chloroplast] + 0.00138054 prot_P62109 [chloroplast] + 0.00172321 prot_P62113 [chloroplast] => O2, oxygen [chloroplast] + 4 H+, proton [thylakoidLumen] + 2 Plastoquinol-9 [chloroplast]
   Genes: ATws_4_CG10110 and ATws_4_CG10240 and ATws_4_CG10710 and ATws_4_CG10830 and AtCg00070 and AtCg00080 and AtCg00220 and AtCg00270 and AtCg00300 and AtCg00550 and AtCg00560 and AtCg00570 and AtCg00580 and AtCg00690 and AtCg00700 and ATws_4_1G15590 and ATws_4_1G43070 and ATws_4_1G60760 and ATws_4_1G71530 and ATws_4_2G14110 and ATws_4_2G29430 and ATws_4_3G30190 and ATws_4_3G46140 and ATws_4_4G28450

298. photosystem II, EC 1.10.3.9
   2 H2O, water [chloroplast] + 4 H+, proton [chloroplast] + 4 Photon [chloroplast] + 2 Plastoquinone-9 [chloroplast] + 0.00851752 prot_G00051 [chloroplast] + 0.00847227 prot_G00218 [chloroplast] + 0.0043989 prot_G00343 [chloroplast] + 0.00585607 prot_G00358 [chloroplast] + 0.00354605 prot_G00440 [chloroplast] + 0.00411388 prot_G00501 [chloroplast] + 0.00334461 prot_G00683 [chloroplast] + 0.0105954 prot_G00802 [chloroplast] + 0.00721216 prot_G00953 [chloroplast] + 0.0170967 prot_G01574 [chloroplast] + 0.0033811 prot_G01577 [chloroplast] + 0.0118793 prot_G01611 [chloroplast] + 0.0254748 prot_G01672 [chloroplast] + 0.0144323 prot_P56761 [chloroplast] + 0.00342562 prot_P56779 [chloroplast] + 0.00150243 prot_P56781 [chloroplast] + 0.0025454 prot_P56782 [chloroplast] + 0.00239724 prot_P56790 [chloroplast] + 0.00163125 prot_P60129 [chloroplast] + 0.00139477 prot_P61839 [chloroplast] + 0.00161446 prot_P62095 [chloroplast] + 0.00152104 prot_P62100 [chloroplast] + 0.00138054 prot_P62109 [chloroplast] + 0.00172321 prot_P62113 [chloroplast] => O2, oxygen [chloroplast] + 4 H+, proton [thylakoidLumen] + 2 Plastoquinol-9 [chloroplast]
   Genes: ATws_4_CG10030 and ATws_4_CG10400 and ATws_4_CG10710 and ATws_4_CG10720 and AtCg00070 and AtCg00080 and AtCg00220 and AtCg00270 and AtCg00300 and AtCg00550 and AtCg00560 and AtCg00570 and AtCg00580 and AtCg00690 and AtCg00700 and ATws_4_1G15590 and ATws_4_1G43070 and ATws_4_1G60760 and ATws_4_1G71530 and ATws_4_2G14110 and ATws_4_2G29430 and ATws_4_3G30190 and ATws_4_3G46140 and ATws_4_4G28450

299. photosystem II, EC 1.10.3.9
   2 H2O, water [chloroplast] + 4 H+, proton [chloroplast] + 4 Photon [chloroplast] + 2 Plastoquinone-9 [chloroplast] + 0.00851752 prot_G00051 [chloroplast] + 0.00847227 prot_G00218 [chloroplast] + 0.0043989 prot_G00343 [chloroplast] + 0.00585607 prot_G00358 [chloroplast] + 0.00354605 prot_G00440 [chloroplast] + 0.00411388 prot_G00501 [chloroplast] + 0.00334461 prot_G00683 [chloroplast] + 0.0105954 prot_G00802 [chloroplast] + 0.00721216 prot_G00953 [chloroplast] + 0.0033811 prot_G01577 [chloroplast] + 0.0170967 prot_G01602 [chloroplast] + 0.0118793 prot_G01611 [chloroplast] + 0.0254748 prot_G01667 [chloroplast] + 0.0144323 prot_P56761 [chloroplast] + 0.00342562 prot_P56779 [chloroplast] + 0.00150243 prot_P56781 [chloroplast] + 0.0025454 prot_P56782 [chloroplast] + 0.00239724 prot_P56790 [chloroplast] + 0.00163125 prot_P60129 [chloroplast] + 0.00139477 prot_P61839 [chloroplast] + 0.00161446 prot_P62095 [chloroplast] + 0.00152104 prot_P62100 [chloroplast] + 0.00138054 prot_P62109 [chloroplast] + 0.00172321 prot_P62113 [chloroplast] => O2, oxygen [chloroplast] + 4 H+, proton [thylakoidLumen] + 2 Plastoquinol-9 [chloroplast]
   Genes: ATws_4_CG10030 and ATws_4_CG10290 and ATws_4_CG10720 and ATws_4_CG10820 and AtCg00070 and AtCg00080 and AtCg00220 and AtCg00270 and AtCg00300 and AtCg00550 and AtCg00560 and AtCg00570 and AtCg00580 and AtCg00690 and AtCg00700 and ATws_4_1G15590 and ATws_4_1G43070 and ATws_4_1G60760 and ATws_4_1G71530 and ATws_4_2G14110 and ATws_4_2G29430 and ATws_4_3G30190 and ATws_4_3G46140 and ATws_4_4G28450

300. photosystem II, EC 1.10.3.9
   2 H2O, water [chloroplast] + 4 H+, proton [chloroplast] + 4 Photon [chloroplast] + 2 Plastoquinone-9 [chloroplast] + 0.00851752 prot_G00051 [chloroplast] + 0.00847227 prot_G00218 [chloroplast] + 0.0043989 prot_G00343 [chloroplast] + 0.00585607 prot_G00358 [chloroplast] + 0.00354605 prot_G00440 [chloroplast] + 0.00411388 prot_G00501 [chloroplast] + 0.00334461 prot_G00683 [chloroplast] + 0.0105954 prot_G00802 [chloroplast] + 0.00721216 prot_G00953 [chloroplast] + 0.0170967 prot_G01574 [chloroplast] + 0.0118793 prot_G01611 [chloroplast] + 0.0033811 prot_G01625 [chloroplast] + 0.0254748 prot_G01667 [chloroplast] + 0.0144323 prot_P56761 [chloroplast] + 0.00342562 prot_P56779 [chloroplast] + 0.00150243 prot_P56781 [chloroplast] + 0.0025454 prot_P56782 [chloroplast] + 0.00239724 prot_P56790 [chloroplast] + 0.00163125 prot_P60129 [chloroplast] + 0.00139477 prot_P61839 [chloroplast] + 0.00161446 prot_P62095 [chloroplast] + 0.00152104 prot_P62100 [chloroplast] + 0.00138054 prot_P62109 [chloroplast] + 0.00172321 prot_P62113 [chloroplast] => O2, oxygen [chloroplast] + 4 H+, proton [thylakoidLumen] + 2 Plastoquinol-9 [chloroplast]
   Genes: ATws_4_CG10030 and ATws_4_CG10290 and ATws_4_CG10710 and ATws_4_CG10830 and AtCg00070 and AtCg00080 and AtCg00220 and AtCg00270 and AtCg00300 and AtCg00550 and AtCg00560 and AtCg00570 and AtCg00580 and AtCg00690 and AtCg00700 and ATws_4_1G15590 and ATws_4_1G43070 and ATws_4_1G60760 and ATws_4_1G71530 and ATws_4_2G14110 and ATws_4_2G29430 and ATws_4_3G30190 and ATws_4_3G46140 and ATws_4_4G28450

301. photosystem II, EC 1.10.3.9
   2 H2O, water [chloroplast] + 4 H+, proton [chloroplast] + 4 Photon [chloroplast] + 2 Plastoquinone-9 [chloroplast] + 0.00851752 prot_G00051 [chloroplast] + 0.00847227 prot_G00218 [chloroplast] + 0.0043989 prot_G00343 [chloroplast] + 0.00585607 prot_G00358 [chloroplast] + 0.00354605 prot_G00440 [chloroplast] + 0.00411388 prot_G00501 [chloroplast] + 0.00334461 prot_G00683 [chloroplast] + 0.0105954 prot_G00802 [chloroplast] + 0.00721216 prot_G00953 [chloroplast] + 0.0254748 prot_G01565 [chloroplast] + 0.0170967 prot_G01574 [chloroplast] + 0.0118793 prot_G01575 [chloroplast] + 0.0033811 prot_G01577 [chloroplast] + 0.0144323 prot_P56761 [chloroplast] + 0.00342562 prot_P56779 [chloroplast] + 0.00150243 prot_P56781 [chloroplast] + 0.0025454 prot_P56782 [chloroplast] + 0.00239724 prot_P56790 [chloroplast] + 0.00163125 prot_P60129 [chloroplast] + 0.00139477 prot_P61839 [chloroplast] + 0.00161446 prot_P62095 [chloroplast] + 0.00152104 prot_P62100 [chloroplast] + 0.00138054 prot_P62109 [chloroplast] + 0.00172321 prot_P62113 [chloroplast] => O2, oxygen [chloroplast] + 4 H+, proton [thylakoidLumen] + 2 Plastoquinol-9 [chloroplast]
   Genes: ATws_4_CG10180 and ATws_4_CG10240 and ATws_4_CG10710 and ATws_4_CG10720 and AtCg00070 and AtCg00080 and AtCg00220 and AtCg00270 and AtCg00300 and AtCg00550 and AtCg00560 and AtCg00570 and AtCg00580 and AtCg00690 and AtCg00700 and ATws_4_1G15590 and ATws_4_1G43070 and ATws_4_1G60760 and ATws_4_1G71530 and ATws_4_2G14110 and ATws_4_2G29430 and ATws_4_3G30190 and ATws_4_3G46140 and ATws_4_4G28450

302. photosystem II, EC 1.10.3.9
   2 H2O, water [chloroplast] + 4 H+, proton [chloroplast] + 4 Photon [chloroplast] + 2 Plastoquinone-9 [chloroplast] + 0.00851752 prot_G00051 [chloroplast] + 0.00847227 prot_G00218 [chloroplast] + 0.0043989 prot_G00343 [chloroplast] + 0.00585607 prot_G00358 [chloroplast] + 0.00354605 prot_G00440 [chloroplast] + 0.00411388 prot_G00501 [chloroplast] + 0.00334461 prot_G00683 [chloroplast] + 0.0105954 prot_G00802 [chloroplast] + 0.00721216 prot_G00953 [chloroplast] + 0.0170967 prot_G01588 [chloroplast] + 0.0118793 prot_G01611 [chloroplast] + 0.0033811 prot_G01625 [chloroplast] + 0.0254748 prot_G01672 [chloroplast] + 0.0144323 prot_P56761 [chloroplast] + 0.00342562 prot_P56779 [chloroplast] + 0.00150243 prot_P56781 [chloroplast] + 0.0025454 prot_P56782 [chloroplast] + 0.00239724 prot_P56790 [chloroplast] + 0.00163125 prot_P60129 [chloroplast] + 0.00139477 prot_P61839 [chloroplast] + 0.00161446 prot_P62095 [chloroplast] + 0.00152104 prot_P62100 [chloroplast] + 0.00138054 prot_P62109 [chloroplast] + 0.00172321 prot_P62113 [chloroplast] => O2, oxygen [chloroplast] + 4 H+, proton [thylakoidLumen] + 2 Plastoquinol-9 [chloroplast]
   Genes: ATws_4_CG10030 and ATws_4_CG10400 and ATws_4_CG10590 and ATws_4_CG10830 and AtCg00070 and AtCg00080 and AtCg00220 and AtCg00270 and AtCg00300 and AtCg00550 and AtCg00560 and AtCg00570 and AtCg00580 and AtCg00690 and AtCg00700 and ATws_4_1G15590 and ATws_4_1G43070 and ATws_4_1G60760 and ATws_4_1G71530 and ATws_4_2G14110 and ATws_4_2G29430 and ATws_4_3G30190 and ATws_4_3G46140 and ATws_4_4G28450

303. photosystem II, EC 1.10.3.9
   2 H2O, water [chloroplast] + 4 H+, proton [chloroplast] + 4 Photon [chloroplast] + 2 Plastoquinone-9 [chloroplast] + 0.00851752 prot_G00051 [chloroplast] + 0.00847227 prot_G00218 [chloroplast] + 0.0043989 prot_G00343 [chloroplast] + 0.00585607 prot_G00358 [chloroplast] + 0.00354605 prot_G00440 [chloroplast] + 0.00411388 prot_G00501 [chloroplast] + 0.00334461 prot_G00683 [chloroplast] + 0.0105954 prot_G00802 [chloroplast] + 0.00721216 prot_G00953 [chloroplast] + 0.0254748 prot_G01565 [chloroplast] + 0.0118793 prot_G01575 [chloroplast] + 0.0170967 prot_G01588 [chloroplast] + 0.0033811 prot_G01625 [chloroplast] + 0.0144323 prot_P56761 [chloroplast] + 0.00342562 prot_P56779 [chloroplast] + 0.00150243 prot_P56781 [chloroplast] + 0.0025454 prot_P56782 [chloroplast] + 0.00239724 prot_P56790 [chloroplast] + 0.00163125 prot_P60129 [chloroplast] + 0.00139477 prot_P61839 [chloroplast] + 0.00161446 prot_P62095 [chloroplast] + 0.00152104 prot_P62100 [chloroplast] + 0.00138054 prot_P62109 [chloroplast] + 0.00172321 prot_P62113 [chloroplast] => O2, oxygen [chloroplast] + 4 H+, proton [thylakoidLumen] + 2 Plastoquinol-9 [chloroplast]
   Genes: ATws_4_CG10180 and ATws_4_CG10240 and ATws_4_CG10590 and ATws_4_CG10830 and AtCg00070 and AtCg00080 and AtCg00220 and AtCg00270 and AtCg00300 and AtCg00550 and AtCg00560 and AtCg00570 and AtCg00580 and AtCg00690 and AtCg00700 and ATws_4_1G15590 and ATws_4_1G43070 and ATws_4_1G60760 and ATws_4_1G71530 and ATws_4_2G14110 and ATws_4_2G29430 and ATws_4_3G30190 and ATws_4_3G46140 and ATws_4_4G28450

304. photosystem II, EC 1.10.3.9
   2 H2O, water [chloroplast] + 4 H+, proton [chloroplast] + 4 Photon [chloroplast] + 2 Plastoquinone-9 [chloroplast] + 0.00851752 prot_G00051 [chloroplast] + 0.00847227 prot_G00218 [chloroplast] + 0.0043989 prot_G00343 [chloroplast] + 0.00585607 prot_G00358 [chloroplast] + 0.00354605 prot_G00440 [chloroplast] + 0.00411388 prot_G00501 [chloroplast] + 0.00334461 prot_G00683 [chloroplast] + 0.0105954 prot_G00802 [chloroplast] + 0.00721216 prot_G00953 [chloroplast] + 0.0118793 prot_G01554 [chloroplast] + 0.0170967 prot_G01574 [chloroplast] + 0.0033811 prot_G01577 [chloroplast] + 0.0254748 prot_G01667 [chloroplast] + 0.0144323 prot_P56761 [chloroplast] + 0.00342562 prot_P56779 [chloroplast] + 0.00150243 prot_P56781 [chloroplast] + 0.0025454 prot_P56782 [chloroplast] + 0.00239724 prot_P56790 [chloroplast] + 0.00163125 prot_P60129 [chloroplast] + 0.00139477 prot_P61839 [chloroplast] + 0.00161446 prot_P62095 [chloroplast] + 0.00152104 prot_P62100 [chloroplast] + 0.00138054 prot_P62109 [chloroplast] + 0.00172321 prot_P62113 [chloroplast] => O2, oxygen [chloroplast] + 4 H+, proton [thylakoidLumen] + 2 Plastoquinol-9 [chloroplast]
   Genes: ATws_4_CG10110 and ATws_4_CG10290 and ATws_4_CG10710 and ATws_4_CG10720 and AtCg00070 and AtCg00080 and AtCg00220 and AtCg00270 and AtCg00300 and AtCg00550 and AtCg00560 and AtCg00570 and AtCg00580 and AtCg00690 and AtCg00700 and ATws_4_1G15590 and ATws_4_1G43070 and ATws_4_1G60760 and ATws_4_1G71530 and ATws_4_2G14110 and ATws_4_2G29430 and ATws_4_3G30190 and ATws_4_3G46140 and ATws_4_4G28450

305. photosystem II, EC 1.10.3.9
   2 H2O, water [chloroplast] + 4 H+, proton [chloroplast] + 4 Photon [chloroplast] + 2 Plastoquinone-9 [chloroplast] + 0.00851752 prot_G00051 [chloroplast] + 0.00847227 prot_G00218 [chloroplast] + 0.0043989 prot_G00343 [chloroplast] + 0.00585607 prot_G00358 [chloroplast] + 0.00354605 prot_G00440 [chloroplast] + 0.00411388 prot_G00501 [chloroplast] + 0.00334461 prot_G00683 [chloroplast] + 0.0105954 prot_G00802 [chloroplast] + 0.00721216 prot_G00953 [chloroplast] + 0.0118793 prot_G01554 [chloroplast] + 0.0033811 prot_G01577 [chloroplast] + 0.0170967 prot_G01588 [chloroplast] + 0.0254748 prot_G01672 [chloroplast] + 0.0144323 prot_P56761 [chloroplast] + 0.00342562 prot_P56779 [chloroplast] + 0.00150243 prot_P56781 [chloroplast] + 0.0025454 prot_P56782 [chloroplast] + 0.00239724 prot_P56790 [chloroplast] + 0.00163125 prot_P60129 [chloroplast] + 0.00139477 prot_P61839 [chloroplast] + 0.00161446 prot_P62095 [chloroplast] + 0.00152104 prot_P62100 [chloroplast] + 0.00138054 prot_P62109 [chloroplast] + 0.00172321 prot_P62113 [chloroplast] => O2, oxygen [chloroplast] + 4 H+, proton [thylakoidLumen] + 2 Plastoquinol-9 [chloroplast]
   Genes: ATws_4_CG10110 and ATws_4_CG10400 and ATws_4_CG10590 and ATws_4_CG10720 and AtCg00070 and AtCg00080 and AtCg00220 and AtCg00270 and AtCg00300 and AtCg00550 and AtCg00560 and AtCg00570 and AtCg00580 and AtCg00690 and AtCg00700 and ATws_4_1G15590 and ATws_4_1G43070 and ATws_4_1G60760 and ATws_4_1G71530 and ATws_4_2G14110 and ATws_4_2G29430 and ATws_4_3G30190 and ATws_4_3G46140 and ATws_4_4G28450